Transport, periplasmatic in Escherichia coli 99 0678 (part 4 of 5)
Subsystem of AGORA2 Escherichia coli 99 0678, a genome-scale metabolic model of Escherichia coli 99 0678, version 2.01. It holds 1137 reactions.

680. beta-glucuronidase reaction product export Ketoprofen (2-(3-Benzoylphenyl)Propionic Acid), periplasmatic
   Ketoprofen (2-(3-Benzoylphenyl)Propionic Acid) [cytosol] -> Ketoprofen (2-(3-Benzoylphenyl)Propionic Acid) [periplasm]

681. Ketoprofen (2-(3-Benzoylphenyl)Propionic Acid) diffusion extracellular to periplasm
   Ketoprofen (2-(3-Benzoylphenyl)Propionic Acid) [extracellular space] <-> Ketoprofen (2-(3-Benzoylphenyl)Propionic Acid) [periplasm]

682. potassium diffusion extracellular to periplasm
   potassium [extracellular space] <-> potassium [periplasm]

683. potassium transport via uniport reversible (facilitated diffusion), periplasmatic
   potassium [periplasm] <-> potassium [cytosol]

684. potassium proton antiporter irreversible, periplasmatic
   H+ [periplasm] + potassium [cytosol] -> H+ [cytosol] + potassium [periplasm]

685. Lactulose diffusion extracellular to periplasm
   Lactulose [extracellular space] <-> Lactulose [periplasm]

686. Lactulose transport via proton symport, periplasmatic
   H+ [periplasm] + Lactulose [periplasm] <-> H+ [cytosol] + Lactulose [cytosol]

687. D-lactate diffusion extracellular to periplasm
   D-lactate [extracellular space] <-> D-lactate [periplasm]

688. D-Lactate Transport via Proton Symport, periplasmatic
   H+ [periplasm] + D-lactate [periplasm] <-> H+ [cytosol] + D-lactate [cytosol]

689. L-lactate diffusion extracellular to periplasm
   L-lactate [extracellular space] <-> L-lactate [periplasm]

690. L-Lactate Reversible Transport via Proton Symport, periplasmatic
   H+ [periplasm] + L-lactate [periplasm] <-> H+ [cytosol] + L-lactate [cytosol]

691. Lactose diffusion extracellular to periplasm
   Lactose [extracellular space] <-> Lactose [periplasm]

692. lactose transport via ABC system (import), periplasmatic
   ATP [cytosol] + H2O [cytosol] + Lactose [periplasm] -> ADP [cytosol] + H+ [cytosol] + Lactose [cytosol] + phosphate [cytosol]

693. Lactose transport via proton symport, periplasmatic
   H+ [periplasm] + Lactose [periplasm] <-> H+ [cytosol] + Lactose [cytosol]

694. L-cysteate(1-) diffusion extracellular to periplasm
   L-cysteate(1-) [extracellular space] <-> L-cysteate(1-) [periplasm]

695. L-cysteate transport via ABC system, periplasmatic
   L-cysteate(1-) [periplasm] + ATP [cytosol] + H2O [cytosol] -> L-cysteate(1-) [cytosol] + ADP [cytosol] + H+ [cytosol] + phosphate [cytosol]

696. L-leucine diffusion extracellular to periplasm
   L-leucine [extracellular space] <-> L-leucine [periplasm]

697. L-leucine transport via ABC system, periplasmatic
   ATP [cytosol] + H2O [cytosol] + L-leucine [periplasm] -> ADP [cytosol] + H+ [cytosol] + L-leucine [cytosol] + phosphate [cytosol]

698. L-leucine reversible transport via proton symport, periplasmatic
   H+ [periplasm] + L-leucine [periplasm] <-> H+ [cytosol] + L-leucine [cytosol]

699. beta-glucuronidase reaction product export Losartan-E3174/ losartan-M6, periplasmatic
   Losartan-E3174/ losartan-M6 [cytosol] -> Losartan-E3174/ losartan-M6 [periplasm]

700. Losartan-E3174/ losartan-M6 diffusion extracellular to periplasm
   Losartan-E3174/ losartan-M6 [extracellular space] <-> Losartan-E3174/ losartan-M6 [periplasm]

701. Losartan-N1-glucuronide diffusion extracellular to periplasm
   Losartan-N1-glucuronide [extracellular space] <-> Losartan-N1-glucuronide [periplasm]

702. Glucuronate transport in via proton symport Losartan-N1-glucuronide, periplasmatic
   H+ [periplasm] + Losartan-N1-glucuronide [periplasm] -> H+ [cytosol] + Losartan-N1-glucuronide [cytosol]

703. Losartan-M4 (glucuronide derivative) diffusion extracellular to periplasm
   Losartan-M4 (glucuronide derivative) [extracellular space] <-> Losartan-M4 (glucuronide derivative) [periplasm]

704. Glucuronate transport in via proton symport Losartan-M4 (glucuronide derivative), periplasmatic
   H+ [periplasm] + Losartan-M4 (glucuronide derivative) [periplasm] -> H+ [cytosol] + Losartan-M4 (glucuronide derivative) [cytosol]

705. Losartan-N2-glucuronide / Losartan-M7 diffusion extracellular to periplasm
   Losartan-N2-glucuronide / Losartan-M7 [extracellular space] <-> Losartan-N2-glucuronide / Losartan-M7 [periplasm]

706. Glucuronate transport in via proton symport Losartan-N2-glucuronide / Losartan-M7, periplasmatic
   H+ [periplasm] + Losartan-N2-glucuronide / Losartan-M7 [periplasm] -> H+ [cytosol] + Losartan-N2-glucuronide / Losartan-M7 [cytosol]

707. beta-glucuronidase reaction product export Losartan, periplasmatic
   Losartan [cytosol] -> Losartan [periplasm]

708. Losartan diffusion extracellular to periplasm
   Losartan [extracellular space] <-> Losartan [periplasm]

709. Glycodeoxycholic Acid diffusion extracellular to periplasm
   Glycodeoxycholic Acid [extracellular space] <-> Glycodeoxycholic Acid [periplasm]

710. Maltohexaose diffusion extracellular to periplasm
   Maltohexaose [extracellular space] <-> Maltohexaose [periplasm]

711. maltohexaose transport via ABC system, periplasmatic
   ATP [cytosol] + H2O [cytosol] + Maltohexaose [periplasm] -> ADP [cytosol] + H+ [cytosol] + Maltohexaose [cytosol] + phosphate [cytosol]

712. maltotriose diffusion extracellular to periplasm
   maltotriose [extracellular space] <-> maltotriose [periplasm]

713. Maltotriose transport via ABC system, periplasmatic, EC 3.6.3
   ATP [cytosol] + H2O [cytosol] + maltotriose [periplasm] -> ADP [cytosol] + H+ [cytosol] + maltotriose [cytosol] + phosphate [cytosol]

714. Maltose diffusion extracellular to periplasm
   Maltose [extracellular space] <-> Maltose [periplasm]

715. maltose transport via ABC system, periplasmatic, EC 3.6.3.19
   ATP [cytosol] + H2O [cytosol] + Maltose [periplasm] -> ADP [cytosol] + H+ [cytosol] + Maltose [cytosol] + phosphate [cytosol]

716. maltose transport via PEP:Pyr PTS, periplasmatic
   Maltose [periplasm] + Phosphoenolpyruvate [cytosol] -> Maltose 6-phosphate [cytosol] + Pyruvate [cytosol]

717. (S)-malate(2-) diffusion extracellular to periplasm
   L-malate [extracellular space] <-> L-malate [periplasm]

718. Malate transport via proton symport (2 H), periplasmatic
   2 H+ [periplasm] + L-malate [periplasm] -> 2 H+ [cytosol] + L-malate [cytosol]

719. L-malate reversible transport via proton symport, periplasmatic
   H+ [periplasm] + L-malate [periplasm] <-> H+ [cytosol] + L-malate [cytosol]

720. D-Mannose 6-phosphate diffusion extracellular to periplasm
   D-Mannose 6-phosphate [extracellular space] <-> D-Mannose 6-phosphate [periplasm]

721. Mannose-6-phosphate transport via phosphate antiport, periplasmatic
   D-Mannose 6-phosphate [periplasm] + 2 phosphate [cytosol] -> D-Mannose 6-phosphate [cytosol] + 2 phosphate [periplasm]

722. mannotriose (beta-1,4) diffusion extracellular to periplasm
   mannotriose (beta-1,4) [extracellular space] <-> mannotriose (beta-1,4) [periplasm]

723. mannotriose transport via ABC transporter, periplasmatic
   ATP [cytosol] + H2O [cytosol] + mannotriose (beta-1,4) [periplasm] -> ADP [cytosol] + H+ [cytosol] + mannotriose (beta-1,4) [cytosol] + phosphate [cytosol]

724. D-Mannose diffusion extracellular to periplasm
   D-Mannose [extracellular space] <-> D-Mannose [periplasm]

725. mannose transport via ABC transporter, periplasmatic
   ATP [cytosol] + H2O [cytosol] + D-Mannose [periplasm] -> ADP [cytosol] + H+ [cytosol] + D-Mannose [cytosol] + phosphate [cytosol]

726. D-mannose transport via PEP:Pyr PTS, periplasmatic
   D-Mannose [periplasm] + Phosphoenolpyruvate [cytosol] -> D-Mannose 6-phosphate [cytosol] + Pyruvate [cytosol]

727. Midazolam-Glucuronide diffusion extracellular to periplasm
   Midazolam-Glucuronide [extracellular space] <-> Midazolam-Glucuronide [periplasm]

728. Glucuronate transport in via proton symport Midazolam-glucuronide, periplasmatic
   H+ [periplasm] + Midazolam-Glucuronide [periplasm] -> H+ [cytosol] + Midazolam-Glucuronide [cytosol]

729. Midazolam Glucuronide diffusion extracellular to periplasm
   Midazolam Glucuronide [extracellular space] <-> Midazolam Glucuronide [periplasm]

730. Glucuronate transport in via proton symport Midazolam Glucuronide, periplasmatic
   H+ [periplasm] + Midazolam Glucuronide [periplasm] -> H+ [cytosol] + Midazolam Glucuronide [cytosol]

731. beta-glucuronidase reaction product export Midazolam, periplasmatic
   Midazolam [cytosol] -> Midazolam [periplasm]

732. Midazolam diffusion extracellular to periplasm
   Midazolam [extracellular space] <-> Midazolam [periplasm]

733. Melibiose diffusion extracellular to periplasm
   Melibiose [extracellular space] <-> Melibiose [periplasm]

734. Melibiose transport in via symport, reversible, periplasmatic
   H+ [periplasm] + Melibiose [periplasm] <-> H+ [cytosol] + Melibiose [cytosol]

735. methanol diffusion extracellular to periplasm
   methanol [extracellular space] <-> methanol [periplasm]

736. Methanol Diffusion, periplasmatic
   methanol [periplasm] <-> methanol [cytosol]

737. L-methionyl-L-alanine diffusion extracellular to periplasm
   L-methionyl-L-alanine [extracellular space] <-> L-methionyl-L-alanine [periplasm]

738. L-methionyl-L-alanine transport via ABC system, periplasmatic
   ATP [cytosol] + H2O [cytosol] + L-methionyl-L-alanine [periplasm] -> ADP [cytosol] + H+ [cytosol] + L-methionyl-L-alanine [cytosol] + phosphate [cytosol]

739. L-methionine-R-sulfoxide diffusion extracellular to periplasm
   L-methionine-R-sulfoxide [extracellular space] <-> L-methionine-R-sulfoxide [periplasm]

740. L-methionine R-oxide transport via ABC system, periplasmatic
   ATP [cytosol] + H2O [cytosol] + L-methionine-R-sulfoxide [periplasm] -> ADP [cytosol] + H+ [cytosol] + L-methionine-R-sulfoxide [cytosol] + phosphate [cytosol]

741. L-Methionine Sulfoxide diffusion extracellular to periplasm
   L-Methionine Sulfoxide [extracellular space] <-> L-Methionine Sulfoxide [periplasm]

742. L-methionine S-oxide transport via ABC system, periplasmatic
   ATP [cytosol] + H2O [cytosol] + L-Methionine Sulfoxide [periplasm] -> ADP [cytosol] + H+ [cytosol] + L-Methionine Sulfoxide [cytosol] + phosphate [cytosol]

743. D-Methionine diffusion extracellular to periplasm
   D-Methionine [extracellular space] <-> D-Methionine [periplasm]

744. D-methionine transport via ABC system, periplasmatic
   ATP [cytosol] + H2O [cytosol] + D-Methionine [periplasm] -> ADP [cytosol] + H+ [cytosol] + D-Methionine [cytosol] + phosphate [cytosol]

745. L-methionine diffusion extracellular to periplasm
   L-methionine [extracellular space] <-> L-methionine [periplasm]

746. magnesium diffusion extracellular to periplasm
   magnesium [extracellular space] <-> magnesium [periplasm]

747. magnesium transport via ABC system, periplasmatic
   ATP [cytosol] + H2O [cytosol] + magnesium [periplasm] -> ADP [cytosol] + H+ [cytosol] + magnesium [cytosol] + phosphate [cytosol]

748. magnesium transport in/out via permease (no H+), periplasmatic
   magnesium [cytosol] <-> magnesium [periplasm]

749. Misonidazole Glucuronide diffusion extracellular to periplasm
   Misonidazole Glucuronide [extracellular space] <-> Misonidazole Glucuronide [periplasm]

750. Glucuronate transport in via proton symport Misonidazole Glucuronide, periplasmatic
   H+ [periplasm] + Misonidazole Glucuronide [periplasm] -> H+ [cytosol] + Misonidazole Glucuronide [cytosol]

751. beta-glucuronidase reaction product export Misonidazole, periplasmatic
   Misonidazole [cytosol] -> Misonidazole [periplasm]

752. Misonidazole diffusion extracellular to periplasm
   Misonidazole [extracellular space] <-> Misonidazole [periplasm]

753. Menaquinone Secretion/ Uptake (Menaquinone 8), periplasmatic
   Menaquinone 8 [cytosol] <-> Menaquinone 8 [periplasm]

754. Menaquinone 8 diffusion extracellular to periplasm
   Menaquinone 8 [extracellular space] <-> Menaquinone 8 [periplasm]

755. Mn2+ diffusion extracellular to periplasm
   Mn2+ [extracellular space] <-> Mn2+ [periplasm]

756. manganese transport in via proton symport, periplasmatic
   H+ [periplasm] + Mn2+ [periplasm] -> H+ [cytosol] + Mn2+ [cytosol]

757. D-Mannitol diffusion extracellular to periplasm
   D-Mannitol [extracellular space] <-> D-Mannitol [periplasm]

758. mannitol transport via PEP:Pyr PTS, periplasmatic
   D-Mannitol [periplasm] + Phosphoenolpyruvate [cytosol] -> D-Mannitol 1-phosphate [cytosol] + Pyruvate [cytosol]

759. 3-(n-Morpholino)Propanesulfonic Acid diffusion extracellular to periplasm
   3-(n-Morpholino)Propanesulfonic Acid [extracellular space] <-> 3-(n-Morpholino)Propanesulfonic Acid [periplasm]

760. MOPS transport via ABC system, periplasmatic
   ATP [cytosol] + H2O [cytosol] + 3-(n-Morpholino)Propanesulfonic Acid [periplasm] -> ADP [cytosol] + H+ [cytosol] + 3-(n-Morpholino)Propanesulfonic Acid [cytosol] + phosphate [cytosol]

761. Menaquinone 7 secretion, periplasmatic
   Menaquinone 7 [cytosol] -> Menaquinone 7 [periplasm]

762. Menaquinone 7 diffusion extracellular to periplasm
   Menaquinone 7 [extracellular space] <-> Menaquinone 7 [periplasm]

763. Morphine 3-Glucuronide diffusion extracellular to periplasm
   Morphine 3-Glucuronide [extracellular space] <-> Morphine 3-Glucuronide [periplasm]

764. Glucuronate transport in via proton symport Morphine 3-Glucuronide, periplasmatic
   H+ [periplasm] + Morphine 3-Glucuronide [periplasm] -> H+ [cytosol] + Morphine 3-Glucuronide [cytosol]

765. Morphine 6-Glucuronide diffusion extracellular to periplasm
   Morphine 6-Glucuronide [extracellular space] <-> Morphine 6-Glucuronide [periplasm]

766. Glucuronate transport in via proton symport Morphine 6-Glucuronide, periplasmatic
   H+ [periplasm] + Morphine 6-Glucuronide [periplasm] -> H+ [cytosol] + Morphine 6-Glucuronide [cytosol]

767. beta-glucuronidase reaction product export Morphine, periplasmatic
   Morphine [cytosol] -> Morphine [periplasm]

768. Morphine diffusion extracellular to periplasm
   Morphine [extracellular space] <-> Morphine [periplasm]

769. methanesulfonate diffusion extracellular to periplasm
   methanesulfonate [extracellular space] <-> methanesulfonate [periplasm]

770. methanesulfonate transport via ABC system (periplasm), periplasmatic
   ATP [cytosol] + H2O [cytosol] + methanesulfonate [periplasm] -> ADP [cytosol] + H+ [cytosol] + methanesulfonate [cytosol] + phosphate [cytosol]

771. Transport of Thf, Extracellular , periplasmatic
   5-Methyltetrahydrofolate [cytosol] -> 5-Methyltetrahydrofolate [periplasm]

772. Metronidazole Beta-D-Glucuronide diffusion extracellular to periplasm
   Metronidazole Beta-D-Glucuronide [extracellular space] <-> Metronidazole Beta-D-Glucuronide [periplasm]

773. Glucuronate transport in via proton symport Metronidazole Beta-D-Glucuronide, periplasmatic
   H+ [periplasm] + Metronidazole Beta-D-Glucuronide [periplasm] -> H+ [cytosol] + Metronidazole Beta-D-Glucuronide [cytosol]

774. beta-glucuronidase reaction product export Metronidazole, periplasmatic
   Metronidazole [cytosol] -> Metronidazole [periplasm]

775. Metronidazole diffusion extracellular to periplasm
   Metronidazole [extracellular space] <-> Metronidazole [periplasm]

776. Sodium diffusion extracellular to periplasm
   Sodium [extracellular space] <-> Sodium [periplasm]

777. Nicotinic acid transport by proton symport reversible, periplasmatic
   H+ [cytosol] + Nicotinate [cytosol] <-> H+ [periplasm] + Nicotinate [periplasm]

778. Nicotinate diffusion extracellular to periplasm
   Nicotinate [extracellular space] <-> Nicotinate [periplasm]

779. Sodium Proton Antiporter (H:Na Is 1:1), periplasmatic
   H+ [periplasm] + Sodium [cytosol] <-> H+ [cytosol] + Sodium [periplasm]

780. Nicotinamide transport by proton symport reversible, periplasmatic
   H+ [cytosol] + Nicotinamide [cytosol] <-> H+ [periplasm] + Nicotinamide [periplasm]

781. Nicotinamide diffusion extracellular to periplasm
   Nicotinamide [extracellular space] <-> Nicotinamide [periplasm]

782. Nitrosochloramphenicol diffusion extracellular to periplasm
   Nitrosochloramphenicol [extracellular space] <-> Nitrosochloramphenicol [periplasm]

783. Transport of Ammonium ion, periplasmatic
   Ammonium [periplasm] <-> Ammonium [cytosol]

784. Ammonium diffusion extracellular to periplasm
   Ammonium [extracellular space] <-> Ammonium [periplasm]

785. NMN diffusion extracellular to periplasm
   NMN [extracellular space] <-> NMN [periplasm]

786. NMN permease, periplasmatic
   NMN [periplasm] -> NMN [cytosol]

787. Nitrite diffusion extracellular to periplasm
   Nitrite [extracellular space] <-> Nitrite [periplasm]

788. nitrite transport in via proton symport, irreversible, periplasmatic
   H+ [periplasm] + Nitrite [periplasm] -> H+ [cytosol] + Nitrite [cytosol]

789. nitrate transport in via nitrite antiport, periplasmatic
   Nitrite [cytosol] + Nitrate [periplasm] -> Nitrite [periplasm] + Nitrate [cytosol]

790. Nitrate diffusion extracellular to periplasm
   Nitrate [extracellular space] <-> Nitrate [periplasm]

791. nitrate transport via ABC system, periplasmatic, EC 3.6.3.26
   ATP [cytosol] + H2O [cytosol] + Nitrate [periplasm] -> ADP [cytosol] + H+ [cytosol] + Nitrate [cytosol] + phosphate [cytosol]

792. nitrate transport in via proton symport, periplasmatic
   H+ [periplasm] + Nitrate [periplasm] -> H+ [cytosol] + Nitrate [cytosol]

793. Nisoldipine (M5) Glucuronide diffusion extracellular to periplasm
   Nisoldipine (M5) Glucuronide [extracellular space] <-> Nisoldipine (M5) Glucuronide [periplasm]

794. Glucuronate transport in via proton symport Nisoldipine (M5) Glucuronide, periplasmatic
   H+ [periplasm] + Nisoldipine (M5) Glucuronide [periplasm] -> H+ [cytosol] + Nisoldipine (M5) Glucuronide [cytosol]

795. beta-glucuronidase reaction product export Nisoldipine (M5), periplasmatic
   Nisoldipine (M5) [cytosol] -> Nisoldipine (M5) [periplasm]

796. Nisoldipine (M5) diffusion extracellular to periplasm
   Nisoldipine (M5) [extracellular space] <-> Nisoldipine (M5) [periplasm]

797. Norverapamil Glucuronide diffusion extracellular to periplasm
   Norverapamil Glucuronide [extracellular space] <-> Norverapamil Glucuronide [periplasm]

798. Glucuronate transport in via proton symport Norverapamil Glucuronide, periplasmatic
   H+ [periplasm] + Norverapamil Glucuronide [periplasm] -> H+ [cytosol] + Norverapamil Glucuronide [cytosol]

799. Norverapamil diffusion extracellular to periplasm
   Norverapamil [extracellular space] <-> Norverapamil [periplasm]

800. Nitrazepam, Benzalin, Neozepam diffusion extracellular to periplasm
   Nitrazepam, Benzalin, Neozepam [extracellular space] <-> Nitrazepam, Benzalin, Neozepam [periplasm]

801. N-Hydroxylated Phenacetin Glucuronide diffusion extracellular to periplasm
   N-Hydroxylated Phenacetin Glucuronide [extracellular space] <-> N-Hydroxylated Phenacetin Glucuronide [periplasm]

802. Glucuronate transport in via proton symport N-Hydroxylated Phenacetin Glucuronide, periplasmatic
   N-Hydroxylated Phenacetin Glucuronide [periplasm] + H+ [periplasm] -> N-Hydroxylated Phenacetin Glucuronide [cytosol] + H+ [cytosol]

803. beta-glucuronidase reaction product export N-Hydroxylated Phenacetin, periplasmatic
   N-Hydroxylated Phenacetin [cytosol] -> N-Hydroxylated Phenacetin [periplasm]

804. N-Hydroxylated Phenacetin diffusion extracellular to periplasm
   N-Hydroxylated Phenacetin [extracellular space] <-> N-Hydroxylated Phenacetin [periplasm]

805. O2 transport in via diffusion, periplasmatic
   O2 [periplasm] -> O2 [cytosol]

806. O2 diffusion extracellular to periplasm
   O2 [extracellular space] <-> O2 [periplasm]

807. octadecanoate (n-C18:0) diffusion extracellular to periplasm
   octadecanoate (n-C18:0) [extracellular space] <-> octadecanoate (n-C18:0) [periplasm]

808. Octadecanoate transport via proton symport, periplasmatic
   H+ [periplasm] + octadecanoate (n-C18:0) [periplasm] -> H+ [cytosol] + octadecanoate (n-C18:0) [cytosol]

809. O-Desmethylepigalantamine Glucuronide diffusion extracellular to periplasm
   O-Desmethylepigalantamine Glucuronide [extracellular space] <-> O-Desmethylepigalantamine Glucuronide [periplasm]

810. Glucuronate transport in via proton symport O-Desmethylepigalantamine Glucuronide, periplasmatic
   H+ [periplasm] + O-Desmethylepigalantamine Glucuronide [periplasm] -> H+ [cytosol] + O-Desmethylepigalantamine Glucuronide [cytosol]

811. beta-glucuronidase reaction product export O-Desmethylepigalantamine, periplasmatic
   O-Desmethylepigalantamine [cytosol] -> O-Desmethylepigalantamine [periplasm]

812. O-Desmethylepigalantamine diffusion extracellular to periplasm
   O-Desmethylepigalantamine [extracellular space] <-> O-Desmethylepigalantamine [periplasm]

813. O-Desmethylgalantamine Glucuronide diffusion extracellular to periplasm
   O-Desmethylgalantamine Glucuronide [extracellular space] <-> O-Desmethylgalantamine Glucuronide [periplasm]

814. Glucuronate transport in via proton symport O-Desmethylgalantamine Glucuronide, periplasmatic
   H+ [periplasm] + O-Desmethylgalantamine Glucuronide [periplasm] -> H+ [cytosol] + O-Desmethylgalantamine Glucuronide [cytosol]

815. beta-glucuronidase reaction product export O-Desmethylgalantamine, periplasmatic
   O-Desmethylgalantamine [cytosol] -> O-Desmethylgalantamine [periplasm]

816. O-Desmethylgalantamine diffusion extracellular to periplasm
   O-Desmethylgalantamine [extracellular space] <-> O-Desmethylgalantamine [periplasm]

817. Etravarine Monohydroxylated Glucuronide (M7) diffusion extracellular to periplasm
   Etravarine Monohydroxylated Glucuronide (M7) [extracellular space] <-> Etravarine Monohydroxylated Glucuronide (M7) [periplasm]

818. Glucuronate transport in via proton symport Etravarine Monohydroxylated Glucuronide (M7), periplasmatic
   H+ [periplasm] + Etravarine Monohydroxylated Glucuronide (M7) [periplasm] -> H+ [cytosol] + Etravarine Monohydroxylated Glucuronide (M7) [cytosol]

819. beta-glucuronidase reaction product export Etravarine Monohydroxylated (M1  M2  M3), periplasmatic
   Etravarine Monohydroxylated (M1, M2, M3) [cytosol] -> Etravarine Monohydroxylated (M1, M2, M3) [periplasm]

820. Etravarine Monohydroxylated (M1, M2, M3) diffusion extracellular to periplasm
   Etravarine Monohydroxylated (M1, M2, M3) [extracellular space] <-> Etravarine Monohydroxylated (M1, M2, M3) [periplasm]

821. Phenobarbital O-Glucuronide diffusion extracellular to periplasm
   Phenobarbital O-Glucuronide [extracellular space] <-> Phenobarbital O-Glucuronide [periplasm]

822. Glucuronate transport in via proton symport Phenobarbital O-Glucuronide, periplasmatic
   H+ [periplasm] + Phenobarbital O-Glucuronide [periplasm] -> H+ [cytosol] + Phenobarbital O-Glucuronide [cytosol]

823. beta-glucuronidase reaction product export P-Hydroxyphenobarbital, periplasmatic
   P-Hydroxyphenobarbital [cytosol] -> P-Hydroxyphenobarbital [periplasm]

824. P-Hydroxyphenobarbital diffusion extracellular to periplasm
   P-Hydroxyphenobarbital [extracellular space] <-> P-Hydroxyphenobarbital [periplasm]

825. Oxalate secretion by diffusion, periplasmatic
   oxalate(2-) [cytosol] -> oxalate(2-) [periplasm]

826. oxalate(2-) diffusion extracellular to periplasm
   oxalate(2-) [extracellular space] <-> oxalate(2-) [periplasm]

827. phenylacetate diffusion extracellular to periplasm
   phenylacetate [extracellular space] <-> phenylacetate [periplasm]

828. phenylacetate transport in via proton symporter, periplasmatic
   H+ [periplasm] + phenylacetate [periplasm] <-> H+ [cytosol] + phenylacetate [cytosol]

829. Lead diffusion extracellular to periplasm
   Lead [extracellular space] <-> Lead [periplasm]

830. Lead (Pb+2) ABC transporter, periplasmatic
   ATP [cytosol] + H2O [cytosol] + Lead [cytosol] -> ADP [cytosol] + H+ [cytosol] + Lead [periplasm] + phosphate [cytosol]

831. p-Cresol diffusion extracellular to periplasm
   p-Cresol [extracellular space] <-> p-Cresol [periplasm]

832. p-cresol transport via proton symport, periplasmatic
   H+ [periplasm] + p-Cresol [periplasm] <-> H+ [cytosol] + p-Cresol [cytosol]

833. Protoheme diffusion extracellular to periplasm
   Protoheme [extracellular space] <-> Protoheme [periplasm]

834. Heme transport via ABC system, periplasmatic
   ATP [cytosol] + H2O [cytosol] + Protoheme [periplasm] -> ADP [cytosol] + H+ [cytosol] + Protoheme [cytosol] + phosphate [cytosol]

835. L-phenylalanine diffusion extracellular to periplasm
   L-phenylalanine [extracellular space] <-> L-phenylalanine [periplasm]

836. L-phenylalanine transport via proton symport, periplasmatic
   H+ [periplasm] + L-phenylalanine [periplasm] -> H+ [cytosol] + L-phenylalanine [cytosol]

837. Transport of L-Phenylalanine  via Diffusion, periplasmatic
   L-phenylalanine [periplasm] <-> L-phenylalanine [cytosol]

838. 3-(3-Hydroxyphenyl)Propionate Glucuronide diffusion extracellular to periplasm
   3-(3-Hydroxyphenyl)Propionate Glucuronide [extracellular space] <-> 3-(3-Hydroxyphenyl)Propionate Glucuronide [periplasm]

839. Glucuronate transport in via proton symport 3-(3-Hydroxyphenyl)Propionate Glucuronide, periplasmatic
   H+ [periplasm] + 3-(3-Hydroxyphenyl)Propionate Glucuronide [periplasm] -> H+ [cytosol] + 3-(3-Hydroxyphenyl)Propionate Glucuronide [cytosol]

840. beta-glucuronidase reaction product export 3-(3-hydroxyphenyl)propionate, periplasmatic
   p-hydroxyphenylpropionic acid [cytosol] -> p-hydroxyphenylpropionic acid [periplasm]

841. p-hydroxyphenylpropionic acid diffusion extracellular to periplasm
   p-hydroxyphenylpropionic acid [extracellular space] <-> p-hydroxyphenylpropionic acid [periplasm]

842. Phenacetin Glucuronide diffusion extracellular to periplasm
   Phenacetin Glucuronide [extracellular space] <-> Phenacetin Glucuronide [periplasm]

843. Glucuronate transport in via proton symport Phenacetin Glucuronide, periplasmatic
   H+ [periplasm] + Phenacetin Glucuronide [periplasm] -> H+ [cytosol] + Phenacetin Glucuronide [cytosol]

844. Pimelate diffusion extracellular to periplasm
   Pimelate [extracellular space] <-> Pimelate [periplasm]

845. pimelate transport via diffusion, reversible, periplasmatic
   Pimelate [periplasm] <-> Pimelate [cytosol]

846. phosphate transport via ABC system, periplasmatic
   ATP [cytosol] + H2O [cytosol] + phosphate [periplasm] -> ADP [cytosol] + H+ [cytosol] + 2 phosphate [cytosol]

847. PIt6b irreversible, periplasmatic
   H+ [periplasm] + phosphate [periplasm] -> H+ [cytosol] + phosphate [cytosol]

848. PIt7ir, periplasmatic
   3 Sodium [periplasm] + phosphate [periplasm] -> 3 Sodium [cytosol] + phosphate [cytosol]

849. hydrogenphosphate diffusion extracellular to periplasm
   phosphate [extracellular space] <-> phosphate [periplasm]

850. (R)-Pantothenate diffusion extracellular to periplasm
   (R)-Pantothenate [extracellular space] <-> (R)-Pantothenate [periplasm]

851. Pantothenate sodium symporter, periplasmatic
   Sodium [periplasm] + (R)-Pantothenate [periplasm] -> Sodium [cytosol] + (R)-Pantothenate [cytosol]

852. Propionate transport via proton symport reversible, periplasmatic
   H+ [cytosol] + Propionate [cytosol] <-> H+ [periplasm] + Propionate [periplasm]

853. propionate diffusion extracellular to periplasm
   Propionate [extracellular space] <-> Propionate [periplasm]

854. Diphosphate exporter, periplasmatic
   Diphosphate [cytosol] -> Diphosphate [periplasm]

855. Diphosphate diffusion extracellular to periplasm
   Diphosphate [extracellular space] <-> Diphosphate [periplasm]

856. Phenylpropanoate diffusion extracellular to periplasm
   Phenylpropanoate [extracellular space] <-> Phenylpropanoate [periplasm]

857. 3-phenylpropionate transport via proton symport, reversible, periplasmatic
   H+ [periplasm] + Phenylpropanoate [periplasm] <-> H+ [cytosol] + Phenylpropanoate [cytosol]

858. Probenecid Acyl Beta-D-Glucuronide diffusion extracellular to periplasm
   Probenecid Acyl Beta-D-Glucuronide [extracellular space] <-> Probenecid Acyl Beta-D-Glucuronide [periplasm]

859. Glucuronate transport in via proton symport Probenecid Acyl Beta-D-Glucuronide, periplasmatic
   H+ [periplasm] + Probenecid Acyl Beta-D-Glucuronide [periplasm] -> H+ [cytosol] + Probenecid Acyl Beta-D-Glucuronide [cytosol]

860. beta-glucuronidase reaction product export Probenecid, periplasmatic
   Probenecid [cytosol] -> Probenecid [periplasm]

861. Probenecid diffusion extracellular to periplasm
   Probenecid [extracellular space] <-> Probenecid [periplasm]

862. Prontosil Glucuronide diffusion extracellular to periplasm
   Prontosil Glucuronide [extracellular space] <-> Prontosil Glucuronide [periplasm]

863. Glucuronate transport in via proton symport Prontosil Glucuronide, periplasmatic
   H+ [periplasm] + Prontosil Glucuronide [periplasm] -> H+ [cytosol] + Prontosil Glucuronide [cytosol]

864. beta-glucuronidase reaction product export Prontosil, periplasmatic
   Prontosil [cytosol] -> Prontosil [periplasm]

865. Prontosil diffusion extracellular to periplasm
   Prontosil [extracellular space] <-> Prontosil [periplasm]

866. Propranolol Glucuronide diffusion extracellular to periplasm
   Propranolol Glucuronide [extracellular space] <-> Propranolol Glucuronide [periplasm]

867. Glucuronate transport in via proton symport Propranolol Glucuronide, periplasmatic
   H+ [periplasm] + Propranolol Glucuronide [periplasm] -> H+ [cytosol] + Propranolol Glucuronide [cytosol]

868. beta-glucuronidase reaction product export Propranolol, periplasmatic
   Propranolol [cytosol] -> Propranolol [periplasm]

869. Propranolol diffusion extracellular to periplasm
   Propranolol [extracellular space] <-> Propranolol [periplasm]

870. L-proline diffusion extracellular to periplasm
   L-proline [extracellular space] <-> L-proline [periplasm]

871. Transport of Proline via Pat4, periplasmatic
   L-proline [periplasm] <-> L-proline [cytosol]

872. L-proline transport via ABC system, periplasmatic
   ATP [cytosol] + H2O [cytosol] + L-proline [periplasm] -> ADP [cytosol] + H+ [cytosol] + phosphate [cytosol] + L-proline [cytosol]

873. L proline transport in via proton symport, periplasmatic
   H+ [periplasm] + L-proline [periplasm] -> H+ [cytosol] + L-proline [cytosol]

874. Na+/Proline-L Symporter, periplasmatic
   Sodium [periplasm] + L-proline [periplasm] -> Sodium [cytosol] + L-proline [cytosol]

875. Paroxetine Mii Glucuronide diffusion extracellular to periplasm
   Paroxetine Mii Glucuronide [extracellular space] <-> Paroxetine Mii Glucuronide [periplasm]

876. Glucuronate transport in via proton symport Paroxetine Mii Glucuronide, periplasmatic
   H+ [periplasm] + Paroxetine Mii Glucuronide [periplasm] -> H+ [cytosol] + Paroxetine Mii Glucuronide [cytosol]

877. beta-glucuronidase reaction product export Paroxetine Mii, periplasmatic
   Paroxetine Mii [cytosol] -> Paroxetine Mii [periplasm]

878. Paroxetine Mii diffusion extracellular to periplasm
   Paroxetine Mii [extracellular space] <-> Paroxetine Mii [periplasm]

879. Paroxetine Mi Glucuronide diffusion extracellular to periplasm
   Paroxetine Mi Glucuronide [extracellular space] <-> Paroxetine Mi Glucuronide [periplasm]

880. Glucuronate transport in via proton symport Paroxetine Mi Glucuronide, periplasmatic
   H+ [periplasm] + Paroxetine Mi Glucuronide [periplasm] -> H+ [cytosol] + Paroxetine Mi Glucuronide [cytosol]

881. beta-glucuronidase reaction product export Paroxetine Mi, periplasmatic
   Paroxetine Mi [cytosol] -> Paroxetine Mi [periplasm]

882. Paroxetine Mi diffusion extracellular to periplasm
   Paroxetine Mi [extracellular space] <-> Paroxetine Mi [periplasm]

883. pitavastatin-glucuronide diffusion extracellular to periplasm
   pitavastatin-glucuronide [extracellular space] <-> pitavastatin-glucuronide [periplasm]

884. Glucuronate transport in via proton symport pitavastatin-glucuronide, periplasmatic
   H+ [periplasm] + pitavastatin-glucuronide [periplasm] -> H+ [cytosol] + pitavastatin-glucuronide [cytosol]

885. beta-glucuronidase reaction product export pitavastatin, periplasmatic
   pitavastatin [cytosol] -> pitavastatin [periplasm]

886. pitavastatin diffusion extracellular to periplasm
   pitavastatin [extracellular space] <-> pitavastatin [periplasm]

887. pravastatin glucuronide diffusion extracellular to periplasm
   pravastatin glucuronide [extracellular space] <-> pravastatin glucuronide [periplasm]

888. Glucuronate transport in via proton symport pravastatin glucuronide, periplasmatic
   H+ [periplasm] + pravastatin glucuronide [periplasm] -> H+ [cytosol] + pravastatin glucuronide [cytosol]

889. beta-glucuronidase reaction product export pravastatin, periplasmatic
   pravastatin [cytosol] -> pravastatin [periplasm]

890. pravastatin diffusion extracellular to periplasm
   pravastatin [extracellular space] <-> pravastatin [periplasm]

891. Pyridoxamine diffusion extracellular to periplasm
   Pyridoxamine [extracellular space] <-> Pyridoxamine [periplasm]

892. Pyridoxamine transport via ECF transporter, periplasmatic
   ATP [cytosol] + H2O [cytosol] + Pyridoxamine [periplasm] -> ADP [cytosol] + H+ [cytosol] + phosphate [cytosol] + Pyridoxamine [cytosol]

893. Pyridoxine diffusion extracellular to periplasm
   Pyridoxine [extracellular space] <-> Pyridoxine [periplasm]

894. Pyridoxine transport via ECF transporter, periplasmatic
   ATP [cytosol] + H2O [cytosol] + Pyridoxine [periplasm] -> ADP [cytosol] + H+ [cytosol] + phosphate [cytosol] + Pyridoxine [cytosol]

895. Pyridoxal diffusion extracellular to periplasm
   Pyridoxal [extracellular space] <-> Pyridoxal [periplasm]

896. Pyridoxal transport via ECF transporter, periplasmatic
   ATP [cytosol] + H2O [cytosol] + Pyridoxal [periplasm] -> ADP [cytosol] + H+ [cytosol] + phosphate [cytosol] + Pyridoxal [cytosol]

897. Lactam N-Glucuronide Of R406 diffusion extracellular to periplasm
   Lactam N-Glucuronide Of R406 [extracellular space] <-> Lactam N-Glucuronide Of R406 [periplasm]

898. Glucuronate transport in via proton symport Lactam N-Glucuronide Of R406, periplasmatic
   H+ [periplasm] + Lactam N-Glucuronide Of R406 [periplasm] -> H+ [cytosol] + Lactam N-Glucuronide Of R406 [cytosol]

899. beta-glucuronidase reaction product export R406, periplasmatic
   R406 [cytosol] -> R406 [periplasm]

900. R406 diffusion extracellular to periplasm
   R406 [extracellular space] <-> R406 [periplasm]

901. Glucuronide R529 diffusion extracellular to periplasm
   Glucuronide R529 [extracellular space] <-> Glucuronide R529 [periplasm]

902. Glucuronate transport in via proton symport Glucuronide R529, periplasmatic
   H+ [periplasm] + Glucuronide R529 [periplasm] -> H+ [cytosol] + Glucuronide R529 [cytosol]

903. beta-glucuronidase reaction product export R529, periplasmatic
   R529 [cytosol] -> R529 [periplasm]

904. R529 diffusion extracellular to periplasm
   R529 [extracellular space] <-> R529 [periplasm]

905. R788 (Fostamatinib) diffusion extracellular to periplasm
   R788 (Fostamatinib) [extracellular space] <-> R788 (Fostamatinib) [periplasm]

906. regorafenib-N-?î?Ö-glucuronide diffusion extracellular to periplasm
   regorafenib-N-ß-glucuronide [extracellular space] <-> regorafenib-N-ß-glucuronide [periplasm]

907. Glucuronate transport in via proton symport regorafenib-glucuronide, periplasmatic
   H+ [periplasm] + regorafenib-N-ß-glucuronide [periplasm] -> H+ [cytosol] + regorafenib-N-ß-glucuronide [cytosol]

908. beta-glucuronidase reaction product export regorafenib, periplasmatic
   Regorafenib [cytosol] -> Regorafenib [periplasm]

909. Regorafenib diffusion extracellular to periplasm
   Regorafenib [extracellular space] <-> Regorafenib [periplasm]

910. Repaglinide Acyl-Beta-D-Glucuronide diffusion extracellular to periplasm
   Repaglinide Acyl-Beta-D-Glucuronide [extracellular space] <-> Repaglinide Acyl-Beta-D-Glucuronide [periplasm]

911. Glucuronate transport in via proton symport Repaglinide Acyl-Beta-D-Glucuronide, periplasmatic
   H+ [periplasm] + Repaglinide Acyl-Beta-D-Glucuronide [periplasm] -> H+ [cytosol] + Repaglinide Acyl-Beta-D-Glucuronide [cytosol]

912. beta-glucuronidase reaction product export Repaglinide, periplasmatic
   Repaglinide [cytosol] -> Repaglinide [periplasm]

913. Repaglinide diffusion extracellular to periplasm
   Repaglinide [extracellular space] <-> Repaglinide [periplasm]

914. Riboflavin diffusion extracellular to periplasm
   Riboflavin [extracellular space] <-> Riboflavin [periplasm]

915. riboflavin transport in via proton symport reversible, periplasmatic
   H+ [periplasm] + Riboflavin [periplasm] <-> H+ [cytosol] + Riboflavin [cytosol]

916. D-ribose diffusion extracellular to periplasm
   D-ribose [extracellular space] <-> D-ribose [periplasm]

917. D-ribose transport via ABC system, periplasmatic, EC 3.6.3.17
   ATP [cytosol] + H2O [cytosol] + D-ribose [periplasm] -> ADP [cytosol] + H+ [cytosol] + phosphate [cytosol] + D-ribose [cytosol]

918. D-ribose transport out via ABC system, periplasmatic
   ATP [cytosol] + H2O [cytosol] + D-ribose [cytosol] -> ADP [cytosol] + H+ [cytosol] + phosphate [cytosol] + D-ribose [periplasm]

919. SKF 104557 Carbamyl Glucuronide diffusion extracellular to periplasm
   SKF 104557 Carbamyl Glucuronide [extracellular space] <-> SKF 104557 Carbamyl Glucuronide [periplasm]

920. Glucuronate transport in via proton symport SKF 104557 Carbamyl Glucuronide, periplasmatic
   H+ [periplasm] + SKF 104557 Carbamyl Glucuronide [periplasm] -> H+ [cytosol] + SKF 104557 Carbamyl Glucuronide [cytosol]